AGORA 1.03 Microbacterium gubbeenense DSM 15944: Unassigned
Organism: Microbacterium gubbeenense DSM 15944
6 reactions and 8 genes.

- ATP + H+ + propionate => Propinol adenylate + Diphosphate in the cytosol. Propanoate:CoA ligase (AMP-forming) irreversible, encoded by g.207197.CDS.922 or g.207197.CDS.51.
- Propinol adenylate + CoA <=> AMP + H+ + Propanoyl-CoA in the cytosol. Propinol Adenylate:Coa Ligase (AMP-Forming) Ec:6.2.1.17 Ec:6.2.1.1, encoded by g.207197.CDS.922 or g.207197.CDS.51.
- D-Glyceraldehyde + H2O + NAD+ <=> D-glycerate + 2 H+ + NADH in the cytosol. D-Glyceraldehyde:NAD+ Oxidoreductase Ec:1.2.1.3, encoded by g.207197.CDS.2134 or g.207197.CDS.1196 or g.207197.CDS.2206.
- ATP + D-glycerate => 3-Phospho-D-glycerate + ADP + H+ in the cytosol. ATP:(R)-Glycerate 3-Phosphotransferase Ec:2.7.1.31, encoded by g.207197.CDS.419 or g.207197.CDS.309.
- Isocitrate + NADP+ <=> oxalatosuccinate(3-) + H+ + NADPH in the cytosol. Isocitrate:NADP+ Oxidoreductase (Decarboxylating) Ec:1.1.1.42, encoded by g.207197.CDS.1389.
- oxalatosuccinate(3-) + H+ => 2-Oxoglutarate + CO2 in the cytosol. Oxalosuccinate:NADP+ Oxidoreductase (Decarboxylating) Ec:1.1.1.42, encoded by g.207197.CDS.1389.

Genes: g.207197.CDS.1389, g.207197.CDS.922, g.207197.CDS.51, g.207197.CDS.419, g.207197.CDS.309, g.207197.CDS.2134, g.207197.CDS.1196, g.207197.CDS.2206